ABC transporters - Treponema pallidum subsp. pallidum Sea 81-4
KEGG pathway tpas02010
Organism: Treponema pallidum subsp. pallidum Sea 81-4 (Prokaryotes > Bacteria > Spirochaetota > Treponema)
The steps and any description are KEGG's general ones. This genome's genes are matched to them by orthology.
Only part of this genome's gene assignments is listed here.
Class: Environmental Information Processing > Membrane transport

Interactions and regulation (reference wiring, genes placed by orthology):
Key: -> activation, -| inhibition, => induced expression, =| repressed expression, --- binding, -+- dissociation, ..> indirect effect, -/- lost interaction, ... state change.
Spermidine/Putrescine is linked to TPSea814_000652 [potA] (relation type not given)
Thiamine is linked to TPSea814_000142 [thiQ] (relation type not given)
Lipopolysaccharide is linked to the complex of TPSea814_000786 [lptB] + TPSea814_000884 [lptF] (relation type not given)
Maltose/Maltodextrin is linked to TPSea814_000804 [msmX] (relation type not given)
Galactose oligosaccharide/Cyclomaltodextrin/Maltodextrin is linked to TPSea814_000804 [msmX] (relation type not given)
Melibiose/Raffinose/Isomaltotriose is linked to TPSea814_000804 [msmX] (relation type not given)
Mannitol/D-Sorbitol is linked to TPSea814_000804 [msmX] (relation type not given)
D-Methionine is linked to the complex of TPSea814_000119 [metI] + TPSea814_000821 [metQ] (relation type not given)
Sucrose/Maltose/alpha,alpha-Trehalose is linked to TPSea814_000804 [msmX] (relation type not given)
Cellobiose is linked to TPSea814_000804 [msmX] (relation type not given)
alpha-1,5-L-Arabinobiose/alpha-1,5-L-Arabinotriose/alpha-1,5-L-Arabinotetraose is linked to TPSea814_000804 [msmX] (relation type not given)
Chitobiose is linked to TPSea814_000804 [msmX] (relation type not given)
D-Glucose/D-Mannose is linked to TPSea814_000804 [msmX] (relation type not given)
Adenosine/Inosine/Uridine is linked to the complex of TPSea814_000319 [bmpA] + TPSea814_000322 [nupB] (relation type not given)
Zinc cation is linked to TPSea814_000035 [znuC] (relation type not given)
Zinc cation/Manganese/Fe2+ is linked to TPSea814_000164 [troB] (relation type not given)
Methyl beta-D-galactoside is linked to the complex of TPSea814_000685 [mglA] + TPSea814_000545 [mglB]/TPSea814_000684 [mglB] (relation type not given)
Riboflavin is linked to the complex of TPSea814_000298 [rfuA] + TPSea814_000301 [rfuC] + TPSea814_000302 [rfuD] (relation type not given)

Genes:
TPSea814_000142: Fe(3+) ions import ATP-binding protein FbpC [K02062; EC 7.6.2.15]
TPSea814_000119: amino acid ABC transporter permease [K02072]
TPSea814_000821: membrane lipoprotein TpN32 [K02073]
TPSea814_000786: lipopolysaccharide export system ATP-binding protein LptB [K06861; EC 7.5.2.5]
TPSea814_000884: putative permease, YjgP/YjgQ family protein [K07091]
TPSea814_000319: membrane lipoprotein TmpC [K07335]
TPSea814_000035: metal transport system ATP-binding protein [K09817; EC 7.2.2.20]
TPSea814_000804: sn-glycerol-3-phosphate import ATP-binding protein UgpC [K10112; EC 7.5.2.-]
TPSea814_000545: methylgalactoside ABC transporter, periplasmic galactose-binding protein [K10540]
TPSea814_000684: glucose/galactose-binding lipoprotein [K10540]
TPSea814_000685: galactose/methyl galactoside import ATP-binding protein MglA [K10542; EC 7.5.2.11]
TPSea814_000652: spermidine/putrescine ABC transporter ATPase [K11072; EC 7.6.2.11]
TPSea814_000164: zinc transport system ATP-binding protein TroB [K11710; EC 7.2.2.5]
TPSea814_000298: riboflavin transport system substrate-binding protein [K23510]
TPSea814_000301: riboflavin transport system permease protein [K23511]
TPSea814_000302: riboflavin transport system permease protein [K23512]
TPSea814_000322: sugar ABC transporter ATP-binding protein [K23535]
